1,5-anhydrofructose degradation in an organism or community that the file does not name
Subsystem of filtered-Reactions.tbl (DriesClose/Validation-PaRMMoSaHN), a genome-scale metabolic model of an organism or community that the file does not name. It holds 4 reactions and 1 gene.

1. D-glucose-6-phosphate aldose-ketose-isomerase, EC 5.3.1.9
   D-glucose-6-phosphate <=> D-fructose-6-phosphate  (cytosol)
   Genes: BPNJPA_03435

2. beta-D-Glucose 6-phosphate ketol-isomerase, EC 5.3.1.9
   beta-D-Glucose 6-phosphate <=> D-fructose-6-phosphate  (cytosol)
   Genes: BPNJPA_03435

3. alpha-D-Glucose 6-phosphate ketol-isomerase, EC 5.3.1.9
   D-glucose-6-phosphate <=> beta-D-Glucose 6-phosphate  (cytosol)
   Genes: BPNJPA_03435

4. alpha-D-Glucose 6-phosphate ketol-isomerase, EC 5.3.1.9
   6-O-phosphonato-alpha-D-glucopyranose <=> 6-O-phosphonato-beta-D-fructofuranose  (cytosol)
   Genes: BPNJPA_03435